Cardiolipin Biosynthesis CL(8:0/13:0/15:0/22:0) (SMP0227581)

Organism: Homo sapiens
Category: Metabolite Pathway / Metabolic

Reactions among these elements:
1. Dihydroxyacetone phosphate + NADH => Glycerol 3-phosphate + NAD; enzyme: Glycerol-3-phosphate dehydrogenase [NAD(+)], cytoplasmic (GPD1)
2. Octanoyl-CoA + Glycerol 3-phosphate => Coenzyme A + LysoPA(8:0/0:0); enzyme: Glycerol-3-phosphate acyltransferase (GPAM)
3. LysoPA(8:0/0:0) + Tridecanoyl-CoA => Coenzyme A + PA(8:0/13:0); enzyme: 1-Acyl-sn-glycerol-3-phosphate acyltransferase epsilon

Proteins:
Glycerol-3-phosphate dehydrogenase [NAD(+)], cytoplasmic (GPD1, P21695); 1-Acyl-sn-glycerol-3-phosphate acyltransferase epsilon (AGPAT5, Q9NUQ2); Phosphatidate cytidylyltransferase 2 (CDS2, O95674); CDP-diacylglycerol--glycerol-3-phosphate 3-phosphatidyltransferase, mitochondrial (PGS1, Q32NB8); Phosphatidylglycerophosphatase and protein-tyrosine phosphatase 1 (PTPMT1, Q8WUK0); Cardiolipin synthase (CRLS1, Q9UJA2); Glycerol-3-phosphate acyltransferase

Genes in the diagram:
GPAM

Metabolites:
CDP-DG(15:0/22:0); Coenzyme A; Cytidine monophosphate; Cytidine triphosphate; Dihydroxyacetone phosphate; Glycerol 3-phosphate; Hydrogen Ion; LysoPA(8:0/0:0); NAD; NADH; Octanoyl-CoA; PA(8:0/13:0); PG(16:0/16:0); Phosphate; Pyrophosphate; Tridecanoyl-CoA; Water

Summary:
Cardiolipin (CL) is an important component of the inner mitochondrial membrane where it constitutes about 20% of the total lipid composition. It is essential for the optimal function of numerous enzymes that are involved in mitochondrial energy metabolism (Wikipedia). Cardiolipin biosynthesis occurs mainly in the mitochondria, but there also exists an alternative synthesis route for CDP-diacylglycerol that takes place in the endoplasmic reticulum. This second route may supplement this pathway. All membrane-localized enzymes are coloured dark green in the image. First, dihydroxyacetone phosphate (or glycerone phosphate) from glycolysis is used by the cytosolic enzyme glycerol-3-phosphate dehydrogenase [NAD(+)] to synthesize sn-glycerol 3-phosphate. Second, the mitochondrial outer membrane enzyme glycerol-3-phosphate acyltransferase esterifies an acyl-group to the sn-1 position of sn-glycerol 3-phosphate to form 1-acyl-sn-glycerol 3-phosphate (lysophosphatidic acid or LPA). Third, the enzyme 1-acyl-sn-glycerol-3-phosphate acyltransferase converts LPA into phosphatidic acid (PA or 1,2-diacyl-sn-glycerol 3-phosphate) by esterifying an acyl-group to the sn-2 position of the glycerol backbone. PA is then transferred to the inner mitochondrial membrane to continue cardiolipin synthesis. Fourth, magnesium-dependent phosphatidate cytidylyltransferase catalyzes the conversion of PA into CDP-diacylglycerol. Fifth, CDP-diacylglycerol--glycerol-3-phosphate 3-phosphatidyltransferase synthesizes phosphatidylglycerophosphate (PGP). Sixth, phosphatidylglycerophosphatase and protein-tyrosine phosphatase dephosphorylates PGP to form phosphatidylglycerol (PG). Last, cardiolipin synthase catalyzes the synthesis of cardiolipin by transferring a phosphatidyl group from a second CDP-diacylglycerol to PG. It requires a divalent metal cation cofactor.

References:
PMID 16678169, PMID 21173190, PMID 22409430, PMID 18238778, PMID 24549054, PMID 7772607, PMID 14702039, PMID 17974005